ModelinRefCondition_gdp_c (bgoli/cbmpy-dev): Carotenoid biosynthesis
Organism: an organism or community that the file does not name
13 reactions.
The model file names no subsystems; reactions are grouped by the subsystem or pathway that their identifiers have in BiGG, VMH, KEGG or MetaCyc, so a group may be only a fragment of its pathway.

1. Geranylgeranyl-diphosphate_geranylgeranyl-diphosphate geranylgeranyltransferase (PHYTES), EC 2.5.1.32, 2.5.1.99
   2 Geranylgeranyl diphosphate => Diphosphate + Prephytoene diphosphate  (cytosol)

2. prephytoene diphosphate_geranylgeranyl-diphosphategeranylgeranyltransferase (PHYTES2)
   Prephytoene diphosphate => Diphosphate + Phytoene  (cytosol)

3. Phytoene dehydrogenase (PHYTEDH1)
   NAD+ + Phytoene => H+ + NADH + Phytofluene  (cytosol)

4. Phytofluene dehydrogenase(2) (PHYTFDH2)
   NADP+ + Phytofluene => H+ + NADPH + zeta-Carotene  (cytosol)

5. zeta-carotene desaturase (ZCAROTDH1)
   H+ + O2 + NADPH + zeta-Carotene => 2 H2O + NADP+ + Neurosporene  (cytosol)

6. zeta-carotene desaturase(2) (ZCAROTDH2)
   H+ + O2 + NADPH + Neurosporene => 2 H2O + NADP+ + Lycopene  (cytosol)

7. Lycopene cyclase (LYCOPC), EC 5.5.1.19
   Lycopene => gamma-Carotene  (cytosol)

8. gamma carotene bcyclase (GCATENEC), EC 5.5.1.19
   gamma-Carotene => beta-Carotene  (cytosol)

9. beta-carotene ketolase (BCAROKE), EC 1.13.99, 1.14.99
   O2 + beta-Carotene => H2O + Echinenone  (cytosol)

10. beta-carotene hydroxylase (BCAROHX)
   H+ + O2 + NADPH + beta-Carotene => H2O + NADP+ + beta-Cryptoxanthin  (cytosol)

11. beta-carotene hydroxylase (BCAROHX2)
   H+ + O2 + NADPH + beta-Cryptoxanthin => H2O + NADP+ + Zeaxanthin  (cytosol)

12. Phytofluene dehydrogenase (PHYTFDH1)
   NAD+ + Phytofluene => H+ + NADH + zeta-Carotene  (cytosol)

13. Phytoene dehydrogenase(2) (PHYTEDH2)
   NADP+ + Phytoene => H+ + NADPH + Phytofluene  (cytosol)